Path2Models BMID000000140303: Aminobenzoate degradation
Organism: Coxiella burnetii (strain RSA 493 / Nine Mile phase I)
3 reactions and 3 genes.
The model assigns no subsystems; reactions are grouped by the KEGG pathway of their KEGG reaction, so a group may be only a fragment of its pathway. Arrows are two-way because the pipeline did not curate directions.

1. (S)-3-Hydroxybutanoyl-CoA hydro-lyase (MNXR1863_i), EC 4.2.1.-, 4.2.1.116, 4.2.1.17, 4.2.1.55
   H2O + crotonoyl-CoA(4-) <-> (S)-3-hydroxybutanoyl-CoA(4-)  (intracellular)
   Genes: yfcX

2. Benzoyl phosphate phosphohydrolase (MNXR59251_i), EC 3.6.1.7
   H2O + Benzoyl phosphate <-> 2 H(+) + benzoate + phosphate  (intracellular)
   Genes: CBU_1995

3. mandelate racemase (MNXR6778_i), EC 5.1.2.2
   (S)-mandelate <-> (R)-mandelate  (intracellular)
   Genes: MetaCyc_GJ7S_1262_MONOMER

Genes: yfcX, CBU_1995, MetaCyc_GJ7S_1262_MONOMER